One subsystem of Lactobacillus florum DSM 22689 = JCM 16035 (Tjmoutinho/Lactobacillus), a genome-scale metabolic model of Fructilactobacillus florum DSM 22689 = JCM 16035: 5 reactions and 3 genes.
The model file names no subsystems; reactions are grouped by the subsystem or pathway that their identifiers have in BiGG, VMH, KEGG or MetaCyc, so a group may be only a fragment of its pathway.

1. Geranylgeranyl-diphosphate:geranylgeranyl-diphosphate geranylgeranyltransferase, EC 2.5.1.32, 2.5.1.99
   2 Geranylgeranyl diphosphate => PPi + H+ + Prephytoene diphosphate  (cytosol)
   Genes: 1423745_._3_._peg_._1446

2. prephytoene diphosphate:geranylgeranyl-diphosphate geranylgeranyltransferase, EC 2.5.1.32
   Prephytoene diphosphate => PPi + H+ + 15-cis-Phytoene  (cytosol)
   Genes: 1423745_._3_._peg_._1446

3. prephytoene diphosphate:geranylgeranyl-diphosphate geranylgeranyltransferase, EC 2.5.1.32
   Prephytoene diphosphate => PPi + H+ + Phytoene  (cytosol)
   Genes: 1423745_._3_._peg_._1446

4. violaxanthin-neoxanthin isomerase (epoxide-opening), EC 5.3.99.9
   Violaxanthin <=> Neoxanthin  (cytosol)
   Genes: 1423745_._3_._peg_._1668 or 1423745_._3_._peg_._390

5. violaxanthin-neoxanthin isomerase (epoxide-opening), EC 5.3.99.9
   9'-cis-Neoxanthin <=> 9-cis-Violaxanthin  (cytosol)
   Genes: 1423745_._3_._peg_._1668 or 1423745_._3_._peg_._390

Subsystem: Carotenoid biosynthesis